modelPP_hLF (edkerk/pcSecYeastSpecies): Reactions with no subsystem (part 53 of 115)
Organism: Komagataella phaffii GS115
18092 reactions and 849 genes.

10611. NDPK3_no_1_rvs_complex_formation
   PAS_chr2-2_0059_folding -> NDPK3_no_1_rvs_complex  (cytoplasm)

10612. NDPK4_no_1_fwd_complex_formation
   PAS_chr2-2_0059_folding -> NDPK4_no_1_fwd_complex  (cytoplasm)

10613. NDPK4_no_1_rvs_complex_formation
   PAS_chr2-2_0059_folding -> NDPK4_no_1_rvs_complex  (cytoplasm)

10614. NDPK5_no_1_fwd_complex_formation
   PAS_chr2-2_0059_folding -> NDPK5_no_1_fwd_complex  (cytoplasm)

10615. NDPK5_no_1_rvs_complex_formation
   PAS_chr2-2_0059_folding -> NDPK5_no_1_rvs_complex  (cytoplasm)

10616. NDPK5_no_2_fwd_complex_formation
   PAS_chr2-1_0769_folding -> NDPK5_no_2_fwd_complex  (cytoplasm)

10617. NDPK5_no_2_rvs_complex_formation
   PAS_chr2-1_0769_folding -> NDPK5_no_2_rvs_complex  (cytoplasm)

10618. NDPK6_no_1_fwd_complex_formation
   PAS_chr2-2_0059_folding -> NDPK6_no_1_fwd_complex  (cytoplasm)

10619. NDPK6_no_1_rvs_complex_formation
   PAS_chr2-2_0059_folding -> NDPK6_no_1_rvs_complex  (cytoplasm)

10620. NDPK7_no_1_fwd_complex_formation
   PAS_chr2-2_0059_folding -> NDPK7_no_1_fwd_complex  (cytoplasm)

10621. NDPK7_no_1_rvs_complex_formation
   PAS_chr2-2_0059_folding -> NDPK7_no_1_rvs_complex  (cytoplasm)

10622. NDPK8_no_1_fwd_complex_formation
   PAS_chr2-2_0059_folding -> NDPK8_no_1_fwd_complex  (cytoplasm)

10623. NDPK8_no_1_rvs_complex_formation
   PAS_chr2-2_0059_folding -> NDPK8_no_1_rvs_complex  (cytoplasm)

10624. NMNAT_no_1_fwd_complex_formation
   PAS_chr1-4_0181_folding -> NMNAT_no_1_fwd_complex  (cytoplasm)

10625. NMNATm_no_1_fwd_complex_formation
   PAS_chr1-4_0181_folding -> NMNATm_no_1_fwd_complex  (cytoplasm)

10626. NNAMr_no_1_fwd_complex_formation
   PAS_chr3_0361_folding -> NNAMr_no_1_fwd_complex  (cytoplasm)

10627. NNAMr_no_1_rvs_complex_formation
   PAS_chr3_0361_folding -> NNAMr_no_1_rvs_complex  (cytoplasm)

10628. NNAMrm_no_1_fwd_complex_formation
   PAS_chr3_0361_folding -> NNAMrm_no_1_fwd_complex  (cytoplasm)

10629. NNAMrm_no_1_rvs_complex_formation
   PAS_chr3_0361_folding -> NNAMrm_no_1_rvs_complex  (cytoplasm)

10630. NNAT_no_1_fwd_complex_formation
   PAS_chr1-4_0181_folding -> NNAT_no_1_fwd_complex  (cytoplasm)

10631. NNATm_no_1_fwd_complex_formation
   PAS_chr1-4_0181_folding -> NNATm_no_1_fwd_complex  (cytoplasm)

10632. NNDPR_no_1_fwd_complex_formation
   PAS_chr3_0915_folding -> NNDPR_no_1_fwd_complex  (cytoplasm)

10633. NTD4_no_1_fwd_complex_formation
   PAS_chr1-3_0130_folding -> NTD4_no_1_fwd_complex  (cytoplasm)

10634. NTRLASE_no_1_fwd_complex_formation
   PAS_chr2-1_0037_folding -> NTRLASE_no_1_fwd_complex  (cytoplasm)

10635. NTRLASE_no_2_fwd_complex_formation
   PAS_chr2-2_0070_folding -> NTRLASE_no_2_fwd_complex  (cytoplasm)

10636. NTRLASE_no_3_fwd_complex_formation
   PAS_chr3_0743_folding -> NTRLASE_no_3_fwd_complex  (cytoplasm)

10637. OMPDC_no_1_fwd_complex_formation
   PAS_chr3_0381_folding -> OMPDC_no_1_fwd_complex  (cytoplasm)

10638. ORNDC_no_1_fwd_complex_formation
   PAS_chr3_0417_folding -> ORNDC_no_1_fwd_complex  (cytoplasm)

10639. ORNTA_no_1_fwd_complex_formation
   PAS_chr3_0410_folding -> ORNTA_no_1_fwd_complex  (cytoplasm)

10640. ORPT_no_1_fwd_complex_formation
   PAS_chr3_1197_folding -> ORPT_no_1_fwd_complex  (cytoplasm)

10641. ORPT_no_1_rvs_complex_formation
   PAS_chr3_1197_folding -> ORPT_no_1_rvs_complex  (cytoplasm)

10642. PANTS_no_1_fwd_complex_formation
   PAS_chr1-4_0198_folding -> PANTS_no_1_fwd_complex  (cytoplasm)

10643. PC_no_1_fwd_complex_formation
   PAS_chr2-2_0024_folding -> PC_no_1_fwd_complex  (cytoplasm)

10644. PETHCT_no_1_fwd_complex_formation
   PAS_chr4_0408_folding -> PETHCT_no_1_fwd_complex  (cytoplasm)

10645. PFK_no_1_fwd_complex_formation
   PAS_chr1-4_0047_folding + PAS_chr2-1_0402_folding -> PFK_no_1_fwd_complex  (cytoplasm)

10646. PFK26_no_1_fwd_complex_formation
   PAS_chr2-1_0870_folding -> PFK26_no_1_fwd_complex  (cytoplasm)

10647. PFK26_no_2_fwd_complex_formation
   PAS_chr2-2_0060_folding -> PFK26_no_2_fwd_complex  (cytoplasm)

10648. PFK26_no_3_fwd_complex_formation
   PAS_chr4_0266_folding -> PFK26_no_3_fwd_complex  (cytoplasm)

10649. PGCD_no_1_fwd_complex_formation
   PAS_chr2-1_0657_folding -> PGCD_no_1_fwd_complex  (cytoplasm)

10650. PGI_no_1_fwd_complex_formation
   PAS_chr3_0456_folding -> PGI_no_1_fwd_complex  (cytoplasm)

10651. PGI_no_1_rvs_complex_formation
   PAS_chr3_0456_folding -> PGI_no_1_rvs_complex  (cytoplasm)

10652. PGK_no_1_fwd_complex_formation
   PAS_chr1-4_0292_folding -> PGK_no_1_fwd_complex  (cytoplasm)

10653. PGK_no_1_rvs_complex_formation
   PAS_chr1-4_0292_folding -> PGK_no_1_rvs_complex  (cytoplasm)

10654. PGL_no_2_fwd_complex_formation
   PAS_chr3_1126_folding -> PGL_no_2_fwd_complex  (cytoplasm)

10655. PGM_no_1_fwd_complex_formation
   PAS_chr3_0826_folding -> PGM_no_1_fwd_complex  (cytoplasm)

10656. PGM_no_1_rvs_complex_formation
   PAS_chr3_0826_folding -> PGM_no_1_rvs_complex  (cytoplasm)

10657. PGM_no_2_fwd_complex_formation
   PAS_chr1-1_0427_folding -> PGM_no_2_fwd_complex  (cytoplasm)

10658. PGM_no_2_rvs_complex_formation
   PAS_chr1-1_0427_folding -> PGM_no_2_rvs_complex  (cytoplasm)

10659. PGM_no_3_fwd_complex_formation
   PAS_chr2-2_0177_folding -> PGM_no_3_fwd_complex  (cytoplasm)

10660. PGM_no_3_rvs_complex_formation
   PAS_chr2-2_0177_folding -> PGM_no_3_rvs_complex  (cytoplasm)

10661. PGM_no_4_fwd_complex_formation
   PAS_chr3_0693_folding -> PGM_no_4_fwd_complex  (cytoplasm)

10662. PGM_no_4_rvs_complex_formation
   PAS_chr3_0693_folding -> PGM_no_4_rvs_complex  (cytoplasm)

10663. PGMT_no_1_fwd_complex_formation
   PAS_chr1-4_0264_folding -> PGMT_no_1_fwd_complex  (cytoplasm)

10664. PGMT_no_1_rvs_complex_formation
   PAS_chr1-4_0264_folding -> PGMT_no_1_rvs_complex  (cytoplasm)

10665. PGMT_no_2_fwd_complex_formation
   PAS_chr2-1_0771_folding -> PGMT_no_2_fwd_complex  (cytoplasm)

10666. PGMT_no_2_rvs_complex_formation
   PAS_chr2-1_0771_folding -> PGMT_no_2_rvs_complex  (cytoplasm)

10667. PHETA1_no_1_fwd_complex_formation
   PAS_chr1-4_0608_folding -> PHETA1_no_1_fwd_complex  (cytoplasm)

10668. PHETA1_no_1_rvs_complex_formation
   PAS_chr1-4_0608_folding -> PHETA1_no_1_rvs_complex  (cytoplasm)

10669. PHETA1_no_2_fwd_complex_formation
   PAS_chr4_0147_folding -> PHETA1_no_2_fwd_complex  (cytoplasm)

10670. PHETA1_no_2_rvs_complex_formation
   PAS_chr4_0147_folding -> PHETA1_no_2_rvs_complex  (cytoplasm)

10671. PHETRS_no_1_fwd_complex_formation
   PAS_chr3_0144_folding + PAS_chr4_0276_folding -> PHETRS_no_1_fwd_complex  (cytoplasm)

10672. PI45BPP_PP_no_1_fwd_complex_formation
   PAS_chr4_0700_folding -> PI45BPP_PP_no_1_fwd_complex  (cytoplasm)

10673. PI45BP5P_no_2_fwd_complex_formation
   PAS_chr2-1_0424_folding -> PI45BP5P_no_2_fwd_complex  (cytoplasm)

10674. PI45BP5P_no_3_fwd_complex_formation
   PAS_chr2-1_0178_folding -> PI45BP5P_no_3_fwd_complex  (cytoplasm)

10675. PIN3K_PP_no_1_fwd_complex_formation
   PAS_chr2-1_0557_folding -> PIN3K_PP_no_1_fwd_complex  (cytoplasm)

10676. PIN3K_PP_no_2_fwd_complex_formation
   PAS_chr4_0478_folding -> PIN3K_PP_no_2_fwd_complex  (cytoplasm)

10677. PMANM_no_1_fwd_complex_formation
   PAS_chr2-2_0053_folding -> PMANM_no_1_fwd_complex  (cytoplasm)

10678. PMANM_no_1_rvs_complex_formation
   PAS_chr2-2_0053_folding -> PMANM_no_1_rvs_complex  (cytoplasm)

10679. PMDPHT_no_1_fwd_complex_formation
   PAS_chr4_0137_folding -> PMDPHT_no_1_fwd_complex  (cytoplasm)

10680. PMEVK_no_1_fwd_complex_formation
   PAS_chr2-2_0318_folding -> PMEVK_no_1_fwd_complex  (cytoplasm)

10681. PMPK_no_1_fwd_complex_formation
   PAS_chr1-4_0141_folding -> PMPK_no_1_fwd_complex  (cytoplasm)

10682. PMPK_no_2_fwd_complex_formation
   PAS_chr3_0842_folding -> PMPK_no_2_fwd_complex  (cytoplasm)

10683. PNTK_no_1_fwd_complex_formation
   PAS_chr1-1_0324_folding -> PNTK_no_1_fwd_complex  (cytoplasm)

10684. PPA_no_1_fwd_complex_formation
   PAS_chr1-3_0028_folding -> PPA_no_1_fwd_complex  (cytoplasm)

10685. PPA_no_3_fwd_complex_formation
   PAS_chr2-1_0101_folding -> PPA_no_3_fwd_complex  (cytoplasm)

10686. PPBNGS_no_1_fwd_complex_formation
   PAS_chr4_0418_folding -> PPBNGS_no_1_fwd_complex  (cytoplasm)

10687. PPCDC_no_1_fwd_complex_formation
   PAS_chr2-1_0871_folding -> PPCDC_no_1_fwd_complex  (cytoplasm)

10688. PPCDC_no_2_fwd_complex_formation
   PAS_chr3_1031_folding -> PPCDC_no_2_fwd_complex  (cytoplasm)

10689. PPM_no_1_fwd_complex_formation
   PAS_chr1-4_0264_folding -> PPM_no_1_fwd_complex  (cytoplasm)

10690. PPM_no_1_rvs_complex_formation
   PAS_chr1-4_0264_folding -> PPM_no_1_rvs_complex  (cytoplasm)

10691. PPND2_no_1_fwd_complex_formation
   PAS_chr2-2_0317_folding -> PPND2_no_1_fwd_complex  (cytoplasm)

10692. PPNDH_no_1_fwd_complex_formation
   PAS_chr4_0437_folding -> PPNDH_no_1_fwd_complex  (cytoplasm)

10693. PRAGSr_no_1_fwd_complex_formation
   PAS_chr3_0770_folding -> PRAGSr_no_1_fwd_complex  (cytoplasm)

10694. PRAGSr_no_1_rvs_complex_formation
   PAS_chr3_0770_folding -> PRAGSr_no_1_rvs_complex  (cytoplasm)

10695. PRAIi_no_1_fwd_complex_formation
   PAS_chr1-3_0029_folding -> PRAIi_no_1_fwd_complex  (cytoplasm)

10696. PRAIS_no_1_fwd_complex_formation
   PAS_chr2-1_0121_folding -> PRAIS_no_1_fwd_complex  (cytoplasm)

10697. PRAIS_no_2_fwd_complex_formation
   PAS_chr3_0770_folding -> PRAIS_no_2_fwd_complex  (cytoplasm)

10698. PRAMPC_no_1_fwd_complex_formation
   PAS_chr1-4_0160_folding -> PRAMPC_no_1_fwd_complex  (cytoplasm)

10699. PRASCS_no_1_fwd_complex_formation
   PAS_chr1-4_0450_folding -> PRASCS_no_1_fwd_complex  (cytoplasm)

10700. PRASCS_no_1_rvs_complex_formation
   PAS_chr1-4_0450_folding -> PRASCS_no_1_rvs_complex  (cytoplasm)

10701. PRATPP_no_1_fwd_complex_formation
   PAS_chr1-4_0160_folding -> PRATPP_no_1_fwd_complex  (cytoplasm)

10702. PRFGS_no_1_fwd_complex_formation
   PAS_chr1-4_0551_folding -> PRFGS_no_1_fwd_complex  (cytoplasm)

10703. PRMICIi_no_1_fwd_complex_formation
   PAS_chr4_0343_folding -> PRMICIi_no_1_fwd_complex  (cytoplasm)

10704. PRPPS_no_1_fwd_complex_formation
   PAS_chr2-2_0174_folding -> PRPPS_no_1_fwd_complex  (cytoplasm)

10705. PRPPS_no_1_rvs_complex_formation
   PAS_chr2-2_0174_folding -> PRPPS_no_1_rvs_complex  (cytoplasm)

10706. PRPPS_no_2_fwd_complex_formation
   PAS_chr3_0062_folding -> PRPPS_no_2_fwd_complex  (cytoplasm)

10707. PRPPS_no_2_rvs_complex_formation
   PAS_chr3_0062_folding -> PRPPS_no_2_rvs_complex  (cytoplasm)

10708. PRPPS_no_3_fwd_complex_formation
   PAS_chr1-1_0436_folding -> PRPPS_no_3_fwd_complex  (cytoplasm)

10709. PRPPS_no_3_rvs_complex_formation
   PAS_chr1-1_0436_folding -> PRPPS_no_3_rvs_complex  (cytoplasm)

10710. PSCVTi_no_1_fwd_complex_formation
   PAS_chr3_0506_folding -> PSCVTi_no_1_fwd_complex  (cytoplasm)

10711. PSERT_no_1_fwd_complex_formation
   PAS_chr3_0566_folding -> PSERT_no_1_fwd_complex  (cytoplasm)

10712. PSP_L_no_1_fwd_complex_formation
   PAS_chr4_0285_folding -> PSP_L_no_1_fwd_complex  (cytoplasm)

10713. PTPATi_no_1_fwd_complex_formation
   PAS_chr4_0023_folding -> PTPATi_no_1_fwd_complex  (cytoplasm)

10714. PYK_no_1_fwd_complex_formation
   PAS_chr2-1_0769_folding -> PYK_no_1_fwd_complex  (cytoplasm)

10715. PYRDC_no_1_fwd_complex_formation
   PAS_chr3_0188_folding -> PYRDC_no_1_fwd_complex  (cytoplasm)

10716. PYRDC_no_2_fwd_complex_formation
   PAS_chr1-1_0394_folding -> PYRDC_no_2_fwd_complex  (cytoplasm)

10717. RBFK_no_1_fwd_complex_formation
   PAS_chr4_0996_folding -> RBFK_no_1_fwd_complex  (cytoplasm)

10718. RBFSa_no_1_fwd_complex_formation
   PAS_chr4_0081_folding -> RBFSa_no_1_fwd_complex  (cytoplasm)

10719. RBFSa_no_2_fwd_complex_formation
   PAS_chr3_1037_folding -> RBFSa_no_2_fwd_complex  (cytoplasm)

10720. RBFSb_no_1_fwd_complex_formation
   PAS_chr4_0081_folding -> RBFSb_no_1_fwd_complex  (cytoplasm)

10721. RBK_no_1_fwd_complex_formation
   PAS_chr3_0604_folding -> RBK_no_1_fwd_complex  (cytoplasm)

10722. RNDR1_no_2_fwd_complex_formation
   PAS_chr2-1_0209_folding -> RNDR1_no_2_fwd_complex  (cytoplasm)

10723. RNDR2_no_2_fwd_complex_formation
   PAS_chr2-1_0209_folding -> RNDR2_no_2_fwd_complex  (cytoplasm)

10724. RPI_no_1_fwd_complex_formation
   PAS_chr4_0212_folding -> RPI_no_1_fwd_complex  (cytoplasm)

10725. RPI_no_1_rvs_complex_formation
   PAS_chr4_0212_folding -> RPI_no_1_rvs_complex  (cytoplasm)

10726. SACCD1_no_1_fwd_complex_formation
   PAS_chr3_0528_folding -> SACCD1_no_1_fwd_complex  (cytoplasm)

10727. SACCD1_no_1_rvs_complex_formation
   PAS_chr3_0528_folding -> SACCD1_no_1_rvs_complex  (cytoplasm)

10728. SADT_no_1_fwd_complex_formation
   PAS_chr1-4_0253_folding -> SADT_no_1_fwd_complex  (cytoplasm)

10729. SERD_L_no_2_fwd_complex_formation
   PAS_chr2-2_0408_folding -> SERD_L_no_2_fwd_complex  (cytoplasm)

10730. SERTRS_no_2_fwd_complex_formation
   PAS_chr1-4_0463_folding -> SERTRS_no_2_fwd_complex  (cytoplasm)

10731. SFGTH_no_1_fwd_complex_formation
   PAS_chr3_0867_folding -> SFGTH_no_1_fwd_complex  (cytoplasm)

10732. SFGTH_no_1_rvs_complex_formation
   PAS_chr3_0867_folding -> SFGTH_no_1_rvs_complex  (cytoplasm)

10733. SHCHF_no_1_fwd_complex_formation
   PAS_chr1-4_0222_folding -> SHCHF_no_1_fwd_complex  (cytoplasm)

10734. SHK3D_no_1_fwd_complex_formation
   PAS_chr3_0506_folding -> SHK3D_no_1_fwd_complex  (cytoplasm)

10735. SHKK_no_1_fwd_complex_formation
   PAS_chr3_0506_folding -> SHKK_no_1_fwd_complex  (cytoplasm)

10736. SLCBK1_no_1_fwd_complex_formation
   PAS_chr3_0399_folding -> SLCBK1_no_1_fwd_complex  (cytoplasm)

10737. SLCBK2_no_1_fwd_complex_formation
   PAS_chr3_0399_folding -> SLCBK2_no_1_fwd_complex  (cytoplasm)

10738. SPMS_no_1_fwd_complex_formation
   PAS_chr2-1_0885_folding -> SPMS_no_1_fwd_complex  (cytoplasm)

10739. SPMS_no_2_fwd_complex_formation
   PAS_chr4_0648_folding -> SPMS_no_2_fwd_complex  (cytoplasm)

10740. SPRMS_no_1_fwd_complex_formation
   PAS_chr2-1_0885_folding -> SPRMS_no_1_fwd_complex  (cytoplasm)

10741. SPRMS_no_2_fwd_complex_formation
   PAS_chr4_0648_folding -> SPRMS_no_2_fwd_complex  (cytoplasm)

10742. SULR_no_1_fwd_complex_formation
   PAS_chr4_0369_folding -> SULR_no_1_fwd_complex  (cytoplasm)

10743. SULR_no_1_rvs_complex_formation
   PAS_chr4_0369_folding -> SULR_no_1_rvs_complex  (cytoplasm)

10744. SULR_no_2_fwd_complex_formation
   PAS_chr3_1084_folding -> SULR_no_2_fwd_complex  (cytoplasm)

10745. SULR_no_2_rvs_complex_formation
   PAS_chr3_1084_folding -> SULR_no_2_rvs_complex  (cytoplasm)

10746. TALA_no_1_fwd_complex_formation
   PAS_chr2-2_0337_folding -> TALA_no_1_fwd_complex  (cytoplasm)

10747. TALA_no_1_rvs_complex_formation
   PAS_chr2-2_0337_folding -> TALA_no_1_rvs_complex  (cytoplasm)

10748. TAUDO_no_1_fwd_complex_formation
   PAS_chr2-1_0014_folding -> TAUDO_no_1_fwd_complex  (cytoplasm)

10749. TAUDO_no_2_fwd_complex_formation
   PAS_chr2-1_0198_folding -> TAUDO_no_2_fwd_complex  (cytoplasm)

10750. THFGLUS_no_1_fwd_complex_formation
   PAS_chr1-4_0009_folding -> THFGLUS_no_1_fwd_complex  (cytoplasm)

10751. THFGLUS_no_1_rvs_complex_formation
   PAS_chr1-4_0009_folding -> THFGLUS_no_1_rvs_complex  (cytoplasm)

10752. THFGLUS_no_2_fwd_complex_formation
   PAS_chr4_0196_folding -> THFGLUS_no_2_fwd_complex  (cytoplasm)

10753. THFGLUS_no_2_rvs_complex_formation
   PAS_chr4_0196_folding -> THFGLUS_no_2_rvs_complex  (cytoplasm)

10754. THRAi_no_1_fwd_complex_formation
   PAS_chr4_0112_folding -> THRAi_no_1_fwd_complex  (cytoplasm)

10755. THRD_L_no_2_fwd_complex_formation
   PAS_chr2-2_0408_folding -> THRD_L_no_2_fwd_complex  (cytoplasm)

10756. THRS_no_1_fwd_complex_formation
   PAS_chr2-1_0269_folding -> THRS_no_1_fwd_complex  (cytoplasm)

10757. THRTRS_no_1_fwd_complex_formation
   PAS_chr2-2_0238_folding -> THRTRS_no_1_fwd_complex  (cytoplasm)

10758. TKT1_no_1_fwd_complex_formation
   PAS_chr1-4_0150_folding -> TKT1_no_1_fwd_complex  (cytoplasm)

10759. TKT1_no_1_rvs_complex_formation
   PAS_chr1-4_0150_folding -> TKT1_no_1_rvs_complex  (cytoplasm)

10760. TKT1_no_2_fwd_complex_formation
   PAS_chr3_0834_folding -> TKT1_no_2_fwd_complex  (cytoplasm)

10761. TKT1_no_2_rvs_complex_formation
   PAS_chr3_0834_folding -> TKT1_no_2_rvs_complex  (cytoplasm)

10762. TKT1_no_3_fwd_complex_formation
   PAS_chr3_0832_folding -> TKT1_no_3_fwd_complex  (cytoplasm)

10763. TKT1_no_3_rvs_complex_formation
   PAS_chr3_0832_folding -> TKT1_no_3_rvs_complex  (cytoplasm)

10764. TKT2_no_1_fwd_complex_formation
   PAS_chr1-4_0150_folding -> TKT2_no_1_fwd_complex  (cytoplasm)

10765. TKT2_no_1_rvs_complex_formation
   PAS_chr1-4_0150_folding -> TKT2_no_1_rvs_complex  (cytoplasm)

10766. TKT2_no_2_fwd_complex_formation
   PAS_chr3_0834_folding -> TKT2_no_2_fwd_complex  (cytoplasm)

10767. TKT2_no_2_rvs_complex_formation
   PAS_chr3_0834_folding -> TKT2_no_2_rvs_complex  (cytoplasm)

10768. TKT2_no_3_fwd_complex_formation
   PAS_chr3_0832_folding -> TKT2_no_3_fwd_complex  (cytoplasm)

10769. TKT2_no_3_rvs_complex_formation
   PAS_chr3_0832_folding -> TKT2_no_3_rvs_complex  (cytoplasm)

10770. TMDPK_no_1_fwd_complex_formation
   PAS_chr3_0052_folding -> TMDPK_no_1_fwd_complex  (cytoplasm)

10771. TMDS_no_1_fwd_complex_formation
   PAS_chr3_0996_folding -> TMDS_no_1_fwd_complex  (cytoplasm)

10772. TMPPP_no_1_fwd_complex_formation
   PAS_chr4_0065_folding -> TMPPP_no_1_fwd_complex  (cytoplasm)

10773. TMPPP_no_2_fwd_complex_formation
   PAS_chr3_0843_folding -> TMPPP_no_2_fwd_complex  (cytoplasm)

10774. TPI_no_1_fwd_complex_formation
   PAS_chr3_0951_folding -> TPI_no_1_fwd_complex  (cytoplasm)

10775. TPI_no_1_rvs_complex_formation
   PAS_chr3_0951_folding -> TPI_no_1_rvs_complex  (cytoplasm)

10776. TRDR_no_1_fwd_complex_formation
   PAS_chr2-2_0480_folding -> TRDR_no_1_fwd_complex  (cytoplasm)

10777. TREH_no_1_fwd_complex_formation
   PAS_chr4_0816_folding -> TREH_no_1_fwd_complex  (cytoplasm)

10778. TRPO2_no_1_fwd_complex_formation
   PAS_chr1-4_0083_folding -> TRPO2_no_1_fwd_complex  (cytoplasm)

10779. TRPS1_no_1_fwd_complex_formation
   PAS_chr3_0634_folding -> TRPS1_no_1_fwd_complex  (cytoplasm)

10780. TRPS1_no_2_fwd_complex_formation
   PAS_chr2-1_0679_folding -> TRPS1_no_2_fwd_complex  (cytoplasm)

10781. TRPTRS_no_1_fwd_complex_formation
   PAS_chr3_0165_folding -> TRPTRS_no_1_fwd_complex  (cytoplasm)

10782. TYRTAi_no_1_fwd_complex_formation
   PAS_chr1-4_0608_folding -> TYRTAi_no_1_fwd_complex  (cytoplasm)

10783. TYRTAi_no_2_fwd_complex_formation
   PAS_chr4_0147_folding -> TYRTAi_no_2_fwd_complex  (cytoplasm)

10784. TYRTAi_no_3_fwd_complex_formation
   PAS_chr4_0974_folding -> TYRTAi_no_3_fwd_complex  (cytoplasm)

10785. TYRTRS_no_1_fwd_complex_formation
   PAS_chr4_0522_folding -> TYRTRS_no_1_fwd_complex  (cytoplasm)

10786. UDPACGLP_no_1_fwd_complex_formation
   PAS_chr3_0676_folding -> UDPACGLP_no_1_fwd_complex  (cytoplasm)

10787. UDPACGLP_no_1_rvs_complex_formation
   PAS_chr3_0676_folding -> UDPACGLP_no_1_rvs_complex  (cytoplasm)

10788. UGLYCHr_no_1_fwd_complex_formation
   PAS_chr2-1_0292_folding -> UGLYCHr_no_1_fwd_complex  (cytoplasm)

10789. UGLYCHr_no_1_rvs_complex_formation
   PAS_chr2-1_0292_folding -> UGLYCHr_no_1_rvs_complex  (cytoplasm)

10790. UMPK_no_1_fwd_complex_formation
   PAS_chr2-1_0543_folding -> UMPK_no_1_fwd_complex  (cytoplasm)

10791. UMPK_no_1_rvs_complex_formation
   PAS_chr2-1_0543_folding -> UMPK_no_1_rvs_complex  (cytoplasm)

10792. UNK3_no_1_fwd_complex_formation
   PAS_chr1-4_0608_folding -> UNK3_no_1_fwd_complex  (cytoplasm)

10793. UNK3_no_2_fwd_complex_formation
   PAS_chr4_0147_folding -> UNK3_no_2_fwd_complex  (cytoplasm)

10794. UPP3MT_no_1_fwd_complex_formation
   PAS_chr1-3_0078_folding -> UPP3MT_no_1_fwd_complex  (cytoplasm)

10795. UPP3S_no_1_fwd_complex_formation
   PAS_chr2-1_0533_folding -> UPP3S_no_1_fwd_complex  (cytoplasm)

10796. UPPDC1_no_1_fwd_complex_formation
   PAS_chr3_0954_folding -> UPPDC1_no_1_fwd_complex  (cytoplasm)

10797. UREASE_no_1_fwd_complex_formation
   PAS_chr4_0173_folding -> UREASE_no_1_fwd_complex  (cytoplasm)

10798. UREASE_no_1_rvs_complex_formation
   PAS_chr4_0173_folding -> UREASE_no_1_rvs_complex  (cytoplasm)

10799. URIDK2r_no_1_fwd_complex_formation
   PAS_chr3_0262_folding -> URIDK2r_no_1_fwd_complex  (cytoplasm)

10800. URIDK2r_no_1_rvs_complex_formation
   PAS_chr3_0262_folding -> URIDK2r_no_1_rvs_complex  (cytoplasm)

10801. URIDK2r_no_2_fwd_complex_formation
   PAS_chr2-1_0543_folding -> URIDK2r_no_2_fwd_complex  (cytoplasm)

10802. URIDK2r_no_2_rvs_complex_formation
   PAS_chr2-1_0543_folding -> URIDK2r_no_2_rvs_complex  (cytoplasm)

10803. URIK1_no_1_fwd_complex_formation
   PAS_chr2-1_0770_folding -> URIK1_no_1_fwd_complex  (cytoplasm)

10804. URIK2_no_1_fwd_complex_formation
   PAS_chr2-1_0770_folding -> URIK2_no_1_fwd_complex  (cytoplasm)

10805. VALTRS_no_1_fwd_complex_formation
   PAS_chr3_0754_folding -> VALTRS_no_1_fwd_complex  (cytoplasm)

10806. VALTRSm_no_1_fwd_complex_formation
   PAS_chr3_0754_folding -> VALTRSm_no_1_fwd_complex  (cytoplasm)

10807. CCP2m_no_2_fwd_complex_formation
   PAS_chr2-1_0115_folding -> CCP2m_no_2_fwd_complex  (cytoplasm)

10808. MCITL2m_no_1_fwd_complex_formation
   PAS_chr1-4_0338_folding -> MCITL2m_no_1_fwd_complex  (cytoplasm)

10809. UTPH1_no_2_fwd_complex_formation
   PAS_chr3_1255_folding -> UTPH1_no_2_fwd_complex  (cytoplasm)

10810. ACCOACrm_no_1_fwd_complex_formation
   PAS_chr1-4_0249_folding -> ACCOACrm_no_1_fwd_complex  (cytoplasm)

10811. ACCOACrm_no_1_rvs_complex_formation
   PAS_chr1-4_0249_folding -> ACCOACrm_no_1_rvs_complex  (cytoplasm)

10812. ALCD2irm_no_1_fwd_complex_formation
   PAS_chr2-1_0472_folding -> ALCD2irm_no_1_fwd_complex  (cytoplasm)

10813. ALDD22x_no_1_fwd_complex_formation
   PAS_chr2-1_0453_folding -> ALDD22x_no_1_fwd_complex  (cytoplasm)

10814. PLD_PP_no_1_fwd_complex_formation
   PAS_chr3_0646_folding -> PLD_PP_no_1_fwd_complex  (cytoplasm)

10815. PPYRDC_no_1_fwd_complex_formation
   PAS_chr3_0188_folding -> PPYRDC_no_1_fwd_complex  (cytoplasm)

10816. PPYRDC_no_2_fwd_complex_formation
   PAS_chr3_0095_folding -> PPYRDC_no_2_fwd_complex  (cytoplasm)

10817. PPYRDC_no_3_fwd_complex_formation
   PAS_chr4_0314_folding -> PPYRDC_no_3_fwd_complex  (cytoplasm)

10818. DAS_no_1_fwd_complex_formation
   PAS_chr3_0832_folding -> DAS_no_1_fwd_complex  (cytoplasm)

10819. DAS_no_2_fwd_complex_formation
   PAS_chr3_0834_folding -> DAS_no_2_fwd_complex  (cytoplasm)

10820. ERGSTGLCT_no_1_fwd_complex_formation
   PAS_chr4_0167_folding -> ERGSTGLCT_no_1_fwd_complex  (cytoplasm)

10821. LALDO3_no_1_fwd_complex_formation
   PAS_chr3_0744_folding -> LALDO3_no_1_fwd_complex  (cytoplasm)

10822. LALDO3_no_2_fwd_complex_formation
   PAS_chr4_0336_folding -> LALDO3_no_2_fwd_complex  (cytoplasm)

10823. CYSTGS_no_1_fwd_complex_formation
   PAS_chr2-1_0752_folding -> CYSTGS_no_1_fwd_complex  (cytoplasm)

10824. PIN4K_PP_no_1_fwd_complex_formation
   PAS_chr1-4_0380_folding -> PIN4K_PP_no_1_fwd_complex  (cytoplasm)

10825. PIN4K_PP_no_2_fwd_complex_formation
   PAS_chr1-3_0100_folding -> PIN4K_PP_no_2_fwd_complex  (cytoplasm)

10826. PI4P5K_PP_no_1_fwd_complex_formation
   PAS_chr1-1_0457_folding -> PI4P5K_PP_no_1_fwd_complex  (cytoplasm)

10827. 3MOPDC_no_1_fwd_complex_formation
   PAS_chr1-1_0360_folding -> 3MOPDC_no_1_fwd_complex  (cytoplasm)

10828. SHCHD_no_1_fwd_complex_formation
   PAS_chr1-4_0222_folding -> SHCHD_no_1_fwd_complex  (cytoplasm)

10829. 2HPMBQMTm_no_1_fwd_complex_formation
   PAS_chr2-1_0615_folding -> 2HPMBQMTm_no_1_fwd_complex  (cytoplasm)

10830. DABTDHR_no_1_fwd_complex_formation
   PAS_chr4_0433_folding -> DABTDHR_no_1_fwd_complex  (cytoplasm)

10831. RMNDH_no_1_fwd_complex_formation
   PAS_chr4_0338_folding -> RMNDH_no_1_fwd_complex  (cytoplasm)

10832. RMNDH_no_1_rvs_complex_formation
   PAS_chr4_0338_folding -> RMNDH_no_1_rvs_complex  (cytoplasm)

10833. RHAMLAC_no_1_fwd_complex_formation
   PAS_chr4_0339_folding -> RHAMLAC_no_1_fwd_complex  (cytoplasm)

10834. RHAMLAC_no_1_rvs_complex_formation
   PAS_chr4_0339_folding -> RHAMLAC_no_1_rvs_complex  (cytoplasm)

10835. RHAMDH_no_1_fwd_complex_formation
   PAS_chr1-4_0075_folding -> RHAMDH_no_1_fwd_complex  (cytoplasm)

10836. KDRALD_no_1_fwd_complex_formation
   PAS_chr4_0341_folding -> KDRALD_no_1_fwd_complex  (cytoplasm)

10837. DHAKx_no_1_fwd_complex_formation
   PAS_chr3_0841_folding -> DHAKx_no_1_fwd_complex  (cytoplasm)

10838. TKT2x_no_1_fwd_complex_formation
   PAS_chr3_0834_folding -> TKT2x_no_1_fwd_complex  (cytoplasm)

10839. TKT2x_no_1_rvs_complex_formation
   PAS_chr3_0834_folding -> TKT2x_no_1_rvs_complex  (cytoplasm)

10840. TKT2x_no_2_fwd_complex_formation
   PAS_chr3_0832_folding -> TKT2x_no_2_fwd_complex  (cytoplasm)

10841. TKT2x_no_2_rvs_complex_formation
   PAS_chr3_0832_folding -> TKT2x_no_2_rvs_complex  (cytoplasm)

10842. SHBPH_no_1_fwd_complex_formation
   PAS_chr2-2_0177_folding -> SHBPH_no_1_fwd_complex  (cytoplasm)

10843. TKT1x_no_1_fwd_complex_formation
   PAS_chr1-4_0150_folding -> TKT1x_no_1_fwd_complex  (cytoplasm)

10844. TKT1x_no_1_rvs_complex_formation
   PAS_chr1-4_0150_folding -> TKT1x_no_1_rvs_complex  (cytoplasm)

10845. TKT1x_no_2_fwd_complex_formation
   PAS_chr3_0834_folding -> TKT1x_no_2_fwd_complex  (cytoplasm)

10846. TKT1x_no_2_rvs_complex_formation
   PAS_chr3_0834_folding -> TKT1x_no_2_rvs_complex  (cytoplasm)

10847. TKT1x_no_3_fwd_complex_formation
   PAS_chr3_0832_folding -> TKT1x_no_3_fwd_complex  (cytoplasm)

10848. TKT1x_no_3_rvs_complex_formation
   PAS_chr3_0832_folding -> TKT1x_no_3_rvs_complex  (cytoplasm)

10849. RPIx_no_1_fwd_complex_formation
   PAS_chr4_0212_folding -> RPIx_no_1_fwd_complex  (cytoplasm)

10850. RPIx_no_1_rvs_complex_formation
   PAS_chr4_0212_folding -> RPIx_no_1_rvs_complex  (cytoplasm)

10851. PAS_FragB_0040_OG_EROG_Pmt2p_Pmt5p_Pmt1p_Pmt6p_Pmt4p_complex ER O-glycosylation
   Dolichyl phosphate D-mannose + PAS_FragB_0040 -> Dolichyl phosphate + PAS_FragB_0040_OG_M1  (endoplasmic reticulum)

10852. PAS_chr1-1_0044_OG_EROG_Pmt2p_Pmt5p_Pmt1p_Pmt6p_Pmt4p_complex ER O-glycosylation
   Dolichyl phosphate D-mannose + PAS_chr1-1_0044 -> Dolichyl phosphate + PAS_chr1-1_0044_OG_M1  (endoplasmic reticulum)

10853. PAS_chr1-1_0069_OG_EROG_Pmt2p_Pmt5p_Pmt1p_Pmt6p_Pmt4p_complex ER O-glycosylation
   Dolichyl phosphate D-mannose + PAS_chr1-1_0069 -> Dolichyl phosphate + PAS_chr1-1_0069_OG_M1  (endoplasmic reticulum)

10854. PAS_chr1-1_0103_OG_EROG_Pmt2p_Pmt5p_Pmt1p_Pmt6p_Pmt4p_complex ER O-glycosylation
   2 Dolichyl phosphate D-mannose + PAS_chr1-1_0103 -> 2 Dolichyl phosphate + PAS_chr1-1_0103_OG_M1  (endoplasmic reticulum)

10855. PAS_chr1-1_0220_OG_EROG_Pmt2p_Pmt5p_Pmt1p_Pmt6p_Pmt4p_complex ER O-glycosylation
   Dolichyl phosphate D-mannose + PAS_chr1-1_0220 -> Dolichyl phosphate + PAS_chr1-1_0220_OG_M1  (endoplasmic reticulum)

10856. PAS_chr1-1_0286_Post_translation_PSTA_sec_RAC_complex
   PAS_chr1-1_0286_peptide -> PAS_chr1-1_0286_translocate_1  (cytoplasm)

10857. PAS_chr1-1_0286_Post_translation_PSTA_sec_Ssa1_Ydj1_Snl1_complex
   H2O + ATP + PAS_chr1-1_0286_translocate_1 -> H+ + Phosphate + ADP + PAS_chr1-1_0286_translocate_2  (cytoplasm)

10858. PAS_chr1-1_0286_Post_translation_PSTA_sec_SEC61SEC63C_complex
   PAS_chr1-1_0286_translocate_2 -> PAS_chr1-1_0286_translocate_3  (cytoplasm)

10859. PAS_chr1-1_0287_Post_translation_PSTA_sec_RAC_complex
   PAS_chr1-1_0287_peptide -> PAS_chr1-1_0287_translocate_1  (cytoplasm)

10860. PAS_chr1-1_0287_Post_translation_PSTA_sec_Ssa1_Ydj1_Snl1_complex
   H2O + ATP + PAS_chr1-1_0287_translocate_1 -> H+ + Phosphate + ADP + PAS_chr1-1_0287_translocate_2  (cytoplasm)

10861. PAS_chr1-1_0287_Post_translation_PSTA_sec_SEC61SEC63C_complex
   PAS_chr1-1_0287_translocate_2 -> PAS_chr1-1_0287_translocate_3  (cytoplasm)

10862. PAS_chr1-1_0299 folding into c
   PAS_chr1-1_0299_peptide -> PAS_chr1-1_0299_folding  (cytoplasm)

10863. PAS_chr1-1_0299 Misfolding
   PAS_chr1-1_0299_folding -> PAS_chr1-1_0299_misfolding  (cytoplasm)

10864. PAS_chr1-1_0299 Misfolding
   PAS_chr1-1_0299_misfolding -> PAS_chr1-1_0299_subunit  (cytoplasm)

10865. r_PAS_chr1-1_0299_subunit_degradation
   573 H2O + 573 ATP + PAS_chr1-1_0299_subunit -> 573 H+ + 573 Phosphate + 31 L-Glutamine + 38 L-Glutamate + 573 ADP + 8 L-Methionine + 33 L-Serine + 19 L-Alanine + 24 L-Aspartate + 8 Glycine + 22 L-Asparagine + 15 L-Arginine + 3 L-Tryptophan + 13 L-Phenylalanine + 39 L-Lysine + 16 L-Tyrosine + 33 L-Threonine + 3 L-Cysteine + 61 L-Leucine + 9 L-Histidine + 23 L-Valine + 6 L-Proline + 38 L-Isoleucine  (cytoplasm)

10866. PAS_chr1-1_0309 folding into c
   PAS_chr1-1_0309_peptide -> PAS_chr1-1_0309_folding  (cytoplasm)

10867. PAS_chr1-1_0309 Misfolding
   PAS_chr1-1_0309_folding -> PAS_chr1-1_0309_misfolding  (cytoplasm)

10868. PAS_chr1-1_0309 Misfolding
   PAS_chr1-1_0309_misfolding -> PAS_chr1-1_0309_subunit  (cytoplasm)

10869. r_PAS_chr1-1_0309_subunit_degradation
   750 H2O + 750 ATP + PAS_chr1-1_0309_subunit -> 750 H+ + 750 Phosphate + 18 L-Glutamine + 45 L-Glutamate + 750 ADP + 14 L-Methionine + 53 L-Serine + 45 L-Alanine + 30 L-Aspartate + 49 Glycine + 16 L-Asparagine + 25 L-Arginine + 5 L-Tryptophan + 24 L-Phenylalanine + 34 L-Lysine + 23 L-Tyrosine + 31 L-Threonine + 7 L-Cysteine + 44 L-Leucine + 8 L-Histidine + 43 L-Valine + 28 L-Proline + 36 L-Isoleucine  (cytoplasm)

10870. PAS_chr1-1_0313 folding into c
   PAS_chr1-1_0313_peptide -> PAS_chr1-1_0313_folding  (cytoplasm)

10871. PAS_chr1-1_0313 Misfolding
   PAS_chr1-1_0313_folding -> PAS_chr1-1_0313_misfolding  (cytoplasm)

10872. PAS_chr1-1_0313 Misfolding
   PAS_chr1-1_0313_misfolding -> PAS_chr1-1_0313_subunit  (cytoplasm)

10873. r_PAS_chr1-1_0313_subunit_degradation
   565 H2O + 565 ATP + PAS_chr1-1_0313_subunit -> 565 H+ + 565 Phosphate + 11 L-Glutamine + 28 L-Glutamate + 565 ADP + 6 L-Methionine + 24 L-Serine + 35 L-Alanine + 32 L-Aspartate + 28 Glycine + 21 L-Asparagine + 22 L-Arginine + L-Tryptophan + 16 L-Phenylalanine + 29 L-Lysine + 13 L-Tyrosine + 27 L-Threonine + 9 L-Cysteine + 37 L-Leucine + 14 L-Histidine + 32 L-Valine + 16 L-Proline + 35 L-Isoleucine  (cytoplasm)

10874. PAS_chr1-1_0323 folding into c
   PAS_chr1-1_0323_peptide -> PAS_chr1-1_0323_folding  (cytoplasm)

10875. PAS_chr1-1_0323 Misfolding
   PAS_chr1-1_0323_folding -> PAS_chr1-1_0323_misfolding  (cytoplasm)

10876. PAS_chr1-1_0323 Misfolding
   PAS_chr1-1_0323_misfolding -> PAS_chr1-1_0323_subunit  (cytoplasm)

10877. r_PAS_chr1-1_0323_subunit_degradation
   435 H2O + 435 ATP + PAS_chr1-1_0323_subunit -> 435 H+ + 435 Phosphate + 14 L-Glutamine + 28 L-Glutamate + 435 ADP + 9 L-Methionine + 17 L-Serine + 11 L-Alanine + 19 L-Aspartate + 15 Glycine + 24 L-Asparagine + 13 L-Arginine + 2 L-Tryptophan + 24 L-Phenylalanine + 23 L-Lysine + 15 L-Tyrosine + 15 L-Threonine + 4 L-Cysteine + 37 L-Leucine + 6 L-Histidine + 18 L-Valine + 23 L-Proline + 19 L-Isoleucine  (cytoplasm)

10878. PAS_chr1-1_0324 folding into c
   PAS_chr1-1_0324_peptide -> PAS_chr1-1_0324_folding  (cytoplasm)

10879. PAS_chr1-1_0324 Misfolding
   PAS_chr1-1_0324_folding -> PAS_chr1-1_0324_misfolding  (cytoplasm)

10880. PAS_chr1-1_0324 Misfolding
   PAS_chr1-1_0324_misfolding -> PAS_chr1-1_0324_subunit  (cytoplasm)

10881. r_PAS_chr1-1_0324_subunit_degradation
   505 H2O + 505 ATP + PAS_chr1-1_0324_subunit -> 505 H+ + 505 Phosphate + 15 L-Glutamine + 21 L-Glutamate + 505 ADP + 7 L-Methionine + 37 L-Serine + 28 L-Alanine + 27 L-Aspartate + 31 Glycine + 25 L-Asparagine + 12 L-Arginine + 2 L-Tryptophan + 17 L-Phenylalanine + 24 L-Lysine + 13 L-Tyrosine + 16 L-Threonine + 3 L-Cysteine + 40 L-Leucine + 7 L-Histidine + 22 L-Valine + 9 L-Proline + 34 L-Isoleucine  (cytoplasm)

10882. PAS_chr1-1_0341_Post_translation_PSTA_sec_RAC_complex
   PAS_chr1-1_0341_peptide -> PAS_chr1-1_0341_translocate_1  (cytoplasm)

10883. PAS_chr1-1_0341_Post_translation_PSTA_sec_Ssa1_Ydj1_Snl1_complex
   H2O + ATP + PAS_chr1-1_0341_translocate_1 -> H+ + Phosphate + ADP + PAS_chr1-1_0341_translocate_2  (cytoplasm)

10884. PAS_chr1-1_0341_Post_translation_PSTA_sec_SEC61SEC63C_complex
   PAS_chr1-1_0341_translocate_2 -> PAS_chr1-1_0341_translocate_3  (cytoplasm)

10885. PAS_chr1-1_0354_Post_translation_PSTA_sec_RAC_complex
   PAS_chr1-1_0354_peptide -> PAS_chr1-1_0354_translocate_1  (cytoplasm)

10886. PAS_chr1-1_0354_Post_translation_PSTA_sec_Ssa1_Ydj1_Snl1_complex
   H2O + ATP + PAS_chr1-1_0354_translocate_1 -> H+ + Phosphate + ADP + PAS_chr1-1_0354_translocate_2  (cytoplasm)

10887. PAS_chr1-1_0354_Post_translation_PSTA_sec_SEC61SEC63C_complex
   PAS_chr1-1_0354_translocate_2 -> PAS_chr1-1_0354_translocate_3  (cytoplasm)

10888. PAS_chr1-1_0357 folding into c
   PAS_chr1-1_0357_peptide -> PAS_chr1-1_0357_folding  (cytoplasm)

10889. PAS_chr1-1_0357 Misfolding
   PAS_chr1-1_0357_folding -> PAS_chr1-1_0357_misfolding  (cytoplasm)

10890. PAS_chr1-1_0357 Misfolding
   PAS_chr1-1_0357_misfolding -> PAS_chr1-1_0357_subunit  (cytoplasm)

10891. r_PAS_chr1-1_0357_subunit_degradation
   464 H2O + 464 ATP + PAS_chr1-1_0357_subunit -> 464 H+ + 464 Phosphate + 7 L-Glutamine + 24 L-Glutamate + 464 ADP + 9 L-Methionine + 23 L-Serine + 25 L-Alanine + 22 L-Aspartate + 37 Glycine + 19 L-Asparagine + 9 L-Arginine + 6 L-Tryptophan + 16 L-Phenylalanine + 32 L-Lysine + 17 L-Tyrosine + 15 L-Threonine + 9 L-Cysteine + 21 L-Leucine + 6 L-Histidine + 22 L-Valine + 15 L-Proline + 24 L-Isoleucine  (cytoplasm)

10892. PAS_chr1-1_0358_Post_translation_PSTA_sec_RAC_complex
   PAS_chr1-1_0358_peptide -> PAS_chr1-1_0358_translocate_1  (cytoplasm)

10893. PAS_chr1-1_0358_Post_translation_PSTA_sec_Ssa1_Ydj1_Snl1_complex
   H2O + ATP + PAS_chr1-1_0358_translocate_1 -> H+ + Phosphate + ADP + PAS_chr1-1_0358_translocate_2  (cytoplasm)

10894. PAS_chr1-1_0358_Post_translation_PSTA_sec_SEC61SEC63C_complex
   PAS_chr1-1_0358_translocate_2 -> PAS_chr1-1_0358_translocate_3  (cytoplasm)

10895. PAS_chr1-1_0360 folding into c
   PAS_chr1-1_0360_peptide -> PAS_chr1-1_0360_folding  (cytoplasm)

10896. PAS_chr1-1_0360 Misfolding
   PAS_chr1-1_0360_folding -> PAS_chr1-1_0360_misfolding  (cytoplasm)

10897. PAS_chr1-1_0360 Misfolding
   PAS_chr1-1_0360_misfolding -> PAS_chr1-1_0360_subunit  (cytoplasm)

10898. r_PAS_chr1-1_0360_subunit_degradation
   401 H2O + 401 ATP + PAS_chr1-1_0360_subunit -> 401 H+ + 401 Phosphate + 6 L-Glutamine + 20 L-Glutamate + 401 ADP + 5 L-Methionine + 18 L-Serine + 20 L-Alanine + 22 L-Aspartate + 21 Glycine + 17 L-Asparagine + 11 L-Arginine + 7 L-Tryptophan + 8 L-Phenylalanine + 25 L-Lysine + 9 L-Tyrosine + 18 L-Threonine + 2 L-Cysteine + 35 L-Leucine + 5 L-Histidine + 21 L-Valine + 18 L-Proline + 22 L-Isoleucine  (cytoplasm)

10899. PAS_chr1-1_0373 folding into c
   PAS_chr1-1_0373_peptide -> PAS_chr1-1_0373_folding  (cytoplasm)

10900. PAS_chr1-1_0373 Misfolding
   PAS_chr1-1_0373_folding -> PAS_chr1-1_0373_misfolding  (cytoplasm)

10901. PAS_chr1-1_0373 Misfolding
   PAS_chr1-1_0373_misfolding -> PAS_chr1-1_0373_subunit  (cytoplasm)

10902. r_PAS_chr1-1_0373_subunit_degradation
   963 H2O + 963 ATP + PAS_chr1-1_0373_subunit -> 963 H+ + 963 Phosphate + 34 L-Glutamine + 49 L-Glutamate + 963 ADP + 11 L-Methionine + 40 L-Serine + 60 L-Alanine + 48 L-Aspartate + 28 Glycine + 44 L-Asparagine + 32 L-Arginine + 5 L-Tryptophan + 37 L-Phenylalanine + 74 L-Lysine + 38 L-Tyrosine + 29 L-Threonine + 7 L-Cysteine + 89 L-Leucine + 18 L-Histidine + 37 L-Valine + 20 L-Proline + 42 L-Isoleucine  (cytoplasm)

10903. PAS_chr1-1_0389 folding into c
   PAS_chr1-1_0389_peptide -> PAS_chr1-1_0389_folding  (cytoplasm)

10904. PAS_chr1-1_0389 Misfolding
   PAS_chr1-1_0389_folding -> PAS_chr1-1_0389_misfolding  (cytoplasm)

10905. PAS_chr1-1_0389 Misfolding
   PAS_chr1-1_0389_misfolding -> PAS_chr1-1_0389_subunit  (cytoplasm)

10906. r_PAS_chr1-1_0389_subunit_degradation
   604 H2O + 604 ATP + PAS_chr1-1_0389_subunit -> 604 H+ + 604 Phosphate + 14 L-Glutamine + 38 L-Glutamate + 604 ADP + 15 L-Methionine + 36 L-Serine + 32 L-Alanine + 32 L-Aspartate + 34 Glycine + 16 L-Asparagine + 27 L-Arginine + 5 L-Tryptophan + 18 L-Phenylalanine + 28 L-Lysine + 16 L-Tyrosine + 28 L-Threonine + 2 L-Cysteine + 53 L-Leucine + 10 L-Histidine + 22 L-Valine + 12 L-Proline + 28 L-Isoleucine  (cytoplasm)

10907. PAS_chr1-1_0390 folding into c
   PAS_chr1-1_0390_peptide -> PAS_chr1-1_0390_folding  (cytoplasm)

10908. PAS_chr1-1_0390 Misfolding
   PAS_chr1-1_0390_folding -> PAS_chr1-1_0390_misfolding  (cytoplasm)

10909. PAS_chr1-1_0390 Misfolding
   PAS_chr1-1_0390_misfolding -> PAS_chr1-1_0390_subunit  (cytoplasm)

10910. r_PAS_chr1-1_0390_subunit_degradation
   716 H2O + 716 ATP + PAS_chr1-1_0390_subunit -> 716 H+ + 716 Phosphate + 21 L-Glutamine + 46 L-Glutamate + 716 ADP + 9 L-Methionine + 31 L-Serine + 50 L-Alanine + 31 L-Aspartate + 39 Glycine + 10 L-Asparagine + 29 L-Arginine + 4 L-Tryptophan + 22 L-Phenylalanine + 41 L-Lysine + 22 L-Tyrosine + 36 L-Threonine + 9 L-Cysteine + 62 L-Leucine + 9 L-Histidine + 31 L-Valine + 23 L-Proline + 27 L-Isoleucine  (cytoplasm)

10911. PAS_chr1-1_0391_Post_translation_PSTA_sec_RAC_complex
   PAS_chr1-1_0391_peptide -> PAS_chr1-1_0391_translocate_1  (cytoplasm)

10912. PAS_chr1-1_0391_Post_translation_PSTA_sec_Ssa1_Ydj1_Snl1_complex
   H2O + ATP + PAS_chr1-1_0391_translocate_1 -> H+ + Phosphate + ADP + PAS_chr1-1_0391_translocate_2  (cytoplasm)

10913. PAS_chr1-1_0391_Post_translation_PSTA_sec_SEC61SEC63C_complex
   PAS_chr1-1_0391_translocate_2 -> PAS_chr1-1_0391_translocate_3  (cytoplasm)

10914. PAS_chr1-1_0393_Post_translation_PSTA_sec_RAC_complex
   PAS_chr1-1_0393_peptide -> PAS_chr1-1_0393_translocate_1  (cytoplasm)

10915. PAS_chr1-1_0393_Post_translation_PSTA_sec_Ssa1_Ydj1_Snl1_complex
   H2O + ATP + PAS_chr1-1_0393_translocate_1 -> H+ + Phosphate + ADP + PAS_chr1-1_0393_translocate_2  (cytoplasm)

10916. PAS_chr1-1_0393_Post_translation_PSTA_sec_SEC61SEC63C_complex
   PAS_chr1-1_0393_translocate_2 -> PAS_chr1-1_0393_translocate_3  (cytoplasm)

10917. PAS_chr1-1_0394 folding into c
   PAS_chr1-1_0394_peptide -> PAS_chr1-1_0394_folding  (cytoplasm)

10918. PAS_chr1-1_0394 Misfolding
   PAS_chr1-1_0394_folding -> PAS_chr1-1_0394_misfolding  (cytoplasm)

10919. PAS_chr1-1_0394 Misfolding
   PAS_chr1-1_0394_misfolding -> PAS_chr1-1_0394_subunit  (cytoplasm)